One subsystem of mCADRE_iMiceBrain (BaloniLab/iMiceBrain), a genome-scale metabolic model of Mus musculus: 22 reactions and 19 genes.

- 2 Uridine-5'-Diphosphate-D-Galactose + Core 4 -> 2 H+ + 2 Uridine Diphosphate + Keratan Sulfate Ii Biosynthesis, Precursor 1 in the Golgi. Beta-N-acetylglucosaminylglycopeptide beta-1,4-galactosyltransferase, Golgi, encoded by B4galt3 or B4galt2 or B4galt1 or B4galt5.
- Cytidine-5'-Monophosphate-N-Acetyl-Beta-Neuraminate + Keratan Sulfate Ii Biosynthesis, Precursor 1 -> H+ + Keratan Sulfate Ii Boisynthesis, Precursor 2 + Cytidine 5'-Monophosphate in the Golgi. Beta-galactoside alpha-2,3-sialyltransferase, encoded by St3gal4 or St3gal1 or St3gal2.
- Uridine-5'-Diphosphate-N-Acetyl-Alpha-D-Glucosamine + Keratan Sulfate Ii Boisynthesis, Precursor 2 -> H+ + Uridine Diphosphate + Keratan Sulfate Ii Biosynthesis, Precursor 3 in the Golgi. N-acetyllactosaminide beta-1,3-N-acetylglucosaminyltransferase, Golgi apparatus, encoded by B3gnt4 or B3gnt2 or B4gat1 or Qtgal or B3gnt8 or B3gnt7 or B3gnt3.
- Uridine-5'-Diphosphate-D-Galactose + Keratan Sulfate Ii Biosynthesis, Precursor 3 -> H+ + Uridine Diphosphate + Keratan Sulfate Ii Biosynthesis, Precursor 4 in the Golgi. Beta-N-acetylglucosaminylglycopeptide beta-1,4-galactosyltransferase, Golgi, encoded by B4galt5 or B4galt2 or B4galt3 or B4galt1.
- Uridine-5'-Diphosphate-N-Acetyl-Alpha-D-Glucosamine + Keratan Sulfate Ii Biosynthesis, Precursor 4 -> H+ + Uridine Diphosphate + Keratan Sulfate Ii Biosynthesis, Precursor 5 in the Golgi. N-acetyllactosaminide beta-1,3-N-acetylglucosaminyltransferase, Golgi apparatus, encoded by B3gnt2 or B4gat1 or B3gnt8 or B3gnt7 or Qtgal or B3gnt4 or B3gnt3.
- Keratan Sulfate Ii Biosynthesis, Precursor 5 + 3'-Phosphoadenylyl Sulfate -> H+ + Keratan Sulfate Ii Biosynthesis, Precursor 6 + Adenosine 3,5-Bismonophosphate in the Golgi. Galactose/N-acetylglucosamine 6-O-sulfotransferase, Golgi apparatus, encoded by Chst5 or Chst2 or Chst4.
- Uridine-5'-Diphosphate-D-Galactose + Keratan Sulfate Ii Biosynthesis, Precursor 6 -> H+ + Uridine Diphosphate + Keratan Sulfate Ii Biosynthesis, Precursor 7 in the Golgi. Beta-N-acetylglucosaminylglycopeptide beta-1,4-galactosyltransferase, Golgi, encoded by B4galt3 or B4galt1 or B4galt2 or B4galt5.
- Uridine-5'-Diphosphate-N-Acetyl-Alpha-D-Glucosamine + Keratan Sulfate Ii Biosynthesis, Precursor 7 -> H+ + Uridine Diphosphate + Keratan Sulfate Ii Biosynthesis, Precursor 8 in the Golgi. N-acetyllactosaminide beta-1,3-N-acetylglucosaminyltransferase, Golgi apparatus, encoded by B3gnt2 or B4gat1 or B3gnt8 or B3gnt7 or Qtgal or B3gnt4 or B3gnt3.
- Keratan Sulfate Ii Biosynthesis, Precursor 8 + 3'-Phosphoadenylyl Sulfate -> H+ + Keratan Sulfate Ii Biosynthesis, Precursor 9 + Adenosine 3,5-Bismonophosphate in the Golgi. Galactose/N-acetylglucosamine 6-O-sulfotransferase, Golgi apparatus, encoded by Chst5 or Chst2 or Chst4.
- Uridine-5'-Diphosphate-D-Galactose + Keratan Sulfate Ii Biosynthesis, Precursor 9 -> H+ + Uridine Diphosphate + Keratan Sulfate Ii Biosynthesis, Precursor 10 in the Golgi. Beta-N-acetylglucosaminylglycopeptide beta-1,4-galactosyltransferase, Golgi, encoded by B4galt3 or B4galt1 or B4galt2 or B4galt5.
- Keratan Sulfate Ii Biosynthesis, Precursor 10 + 3'-Phosphoadenylyl Sulfate -> H+ + Adenosine 3,5-Bismonophosphate + Keratan Sulfate Ii (Core 4-Linked) in the Golgi. Galactose/N-acetylglucosamine 6-O-sulfotransferase, Golgi apparatus, encoded by Chst1 or Chst3.
- Core 2 + Cytidine-5'-Monophosphate-N-Acetyl-Beta-Neuraminate -> H+ + Cytidine 5'-Monophosphate + Keratan Sulfate Ii Biosynthesis, Precursor 1 in the Golgi. Beta-galactoside alpha-2,3-sialyltransferase (core 2), encoded by St3gal4 or St3gal1 or St3gal2.
- Uridine-5'-Diphosphate-D-Galactose + Keratan Sulfate Ii Biosynthesis, Precursor 1 -> H+ + Uridine Diphosphate + Keratan Sulfate Ii Biosynthesis, Precursor 2 in the Golgi. Beta-N-acetylglucosaminylglycopeptide beta-1,4-galactosyltransferase, Golgi, encoded by B4galt3 or B4galt1 or B4galt2 or B4galt5.
- Uridine-5'-Diphosphate-N-Acetyl-Alpha-D-Glucosamine + Keratan Sulfate Ii Biosynthesis, Precursor 2 -> H+ + Uridine Diphosphate + Keratan Sulfate Ii Biosynthesis, Precursor 3 in the Golgi. N-acetyllactosaminide beta-1,3-N-acetylglucosaminyltransferase, Golgi apparatus, encoded by B4gat1 or B3gnt2 or B3gnt7 or B3gnt8 or Qtgal or B3gnt3 or B3gnt4.
- Uridine-5'-Diphosphate-D-Galactose + Keratan Sulfate Ii Biosynthesis, Precursor 3 -> H+ + Uridine Diphosphate + Keratan Sulfate Ii Biosynthesis, Precursor 4 in the Golgi. Beta-N-acetylglucosaminylglycopeptide beta-1,4-galactosyltransferase, Golgi, encoded by B4galt3 or B4galt1 or B4galt2 or B4galt5.
- Uridine-5'-Diphosphate-N-Acetyl-Alpha-D-Glucosamine + Keratan Sulfate Ii Biosynthesis, Precursor 4 -> H+ + Uridine Diphosphate + Keratan Sulfate Ii Biosynthesis, Precursor 5 in the Golgi. N-acetyllactosaminide beta-1,3-N-acetylglucosaminyltransferase, Golgi apparatus, encoded by B3gnt4 or B3gnt8 or B4gat1 or Qtgal or B3gnt7 or B3gnt3 or B3gnt2.
- Keratan Sulfate Ii Biosynthesis, Precursor 5 + 3'-Phosphoadenylyl Sulfate -> H+ + Keratan Sulfate Ii Biosynthesis, Precursor 6 + Adenosine 3,5-Bismonophosphate in the Golgi. Galactose/N-acetylglucosamine 6-O-sulfotransferase, Golgi apparatus, encoded by Chst5 or Chst2 or Chst4.
- Uridine-5'-Diphosphate-D-Galactose + Keratan Sulfate Ii Biosynthesis, Precursor 6 -> H+ + Uridine Diphosphate + Keratan Sulfate Ii Biosynthesis, Precursor 7 in the Golgi. Beta-N-acetylglucosaminylglycopeptide beta-1,4-galactosyltransferase, Golgi, encoded by B4galt3 or B4galt1 or B4galt2 or B4galt5.
- Uridine-5'-Diphosphate-N-Acetyl-Alpha-D-Glucosamine + Keratan Sulfate Ii Biosynthesis, Precursor 7 -> H+ + Uridine Diphosphate + Keratan Sulfate Ii Biosynthesis, Precursor 8 in the Golgi. N-acetyllactosaminide beta-1,3-N-acetylglucosaminyltransferase, Golgi apparatus, encoded by B3gnt3 or B4gat1 or B3gnt8 or B3gnt2 or B3gnt4 or B3gnt7 or Qtgal.
- Keratan Sulfate Ii Biosynthesis, Precursor 8 + 3'-Phosphoadenylyl Sulfate -> H+ + Keratan Sulfate Ii Biosynthesis, Precursor 9 + Adenosine 3,5-Bismonophosphate in the Golgi. Galactose/N-acetylglucosamine 6-O-sulfotransferase, Golgi apparatus, encoded by Chst5 or Chst2 or Chst4.
- Uridine-5'-Diphosphate-D-Galactose + Keratan Sulfate Ii Biosynthesis, Precursor 9 -> H+ + Uridine Diphosphate + Keratan Sulfate Ii Biosynthesis, Precursor 10 in the Golgi. Beta-N-acetylglucosaminylglycopeptide beta-1,4-galactosyltransferase, Golgi, encoded by B4galt5 or B4galt1 or B4galt2 or B4galt3.
- Keratan Sulfate Ii Biosynthesis, Precursor 10 + 3'-Phosphoadenylyl Sulfate -> H+ + Adenosine 3,5-Bismonophosphate + Keratan Sulfate Ii (Core 2-Linked) in the Golgi. Galactose/N-acetylglucosamine 6-O-sulfotransferase, Golgi apparatus, encoded by Chst1 or Chst3.

Subsystem: Keratan sulfate synthesis